Gut microbiome atlas model msp_0221: Biotin metabolism
Organism: Acidaminococcus intestini (metagenomic species pangenome msp_0221)
5 reactions.
The model file names no subsystems; reactions are grouped by the subsystem or pathway that their identifiers have in BiGG, VMH, KEGG or MetaCyc, so a group may be only a fragment of its pathway.

reaction | equation | compartment | EC | gene rule | PMID
Biotin:CoA ligase (AMP-forming) | PPi + Biotinyl-5-AMP → ATP + H+ + BIOT | cytosol | 6.2.1.11, 6.3.4.9, 6.3.4.10, 6.3.4.11, 6.3.4.15 | - | -
7,8-Diaminononanoate:carbon-dioxide cyclo-ligase | ATP + CO2 + 7-8-Diaminononanoate → ADP + Phosphate + 3 H+ + Dethiobiotin | cytosol | 6.3.3.3 | - | -
6-Carboxyhexanoyl-CoA:L-alanine C-carboxyhexanoyltransferase | L-Alanine + H+ + Pimeloyl-CoA → CoA + CO2 + 8-Amino-7-oxononanoate | cytosol | 2.3.1.47 | - | -
S-Adenosyl-L-methionine:8-amino-7-oxononanoate aminotransferase | 7-8-Diaminononanoate + S-Adenosyl-4-methylthio-2-oxobutanoate → S-Adenosyl-L-methionine + 8-Amino-7-oxononanoate | cytosol | 2.6.1.62 | - | -
Biotinyl-5'-AMP:apo-[carboxylase] ligase (AMP-forming) | Biotinyl-5-AMP + Apo-[carboxylase] → AMP + Holo-[carboxylase] | cytosol | 6.3.4.9, 6.3.4.10, 6.3.4.11, 6.3.4.15 | - | -